Peptide metabolism in Limosilactobacillus reuteri CF48-3A
Subsystem of Lactobacillus_reuteri_CF48_3A_ (opencobra/cobratoolbox), a genome-scale metabolic model of Limosilactobacillus reuteri CF48-3A. It holds 18 reactions and 2 genes.

1. Hydrolysis of L-alanyl-L-aspartate (ALAASP1c)
   H2O + L-alanyl-L-aspartate <=> L-aspartate(1-) + L-alanine  (cytosol)
   Genes: 525341.3.peg.1686 or 525341.3.peg.643

2. Hydrolysis of L-alanyl-L-glutamine (ALAGLN1c)
   H2O + L-alanyl-L-glutamine <=> L-glutamine + L-alanine  (cytosol)
   Genes: 525341.3.peg.1686 or 525341.3.peg.643

3. Hydrolysis of L-alanyl-L-glutamate (ALAGLU1c)
   H2O + L-alanyl-L-glutamate <=> L-glutamate(1-) + L-alanine  (cytosol)
   Genes: 525341.3.peg.1686 or 525341.3.peg.643

4. Hydrolysis of L-alanylglycine (ALAGLY1c)
   H2O + L-alanylglycine <=> L-alanine + Glycine  (cytosol)
   Genes: 525341.3.peg.1686 or 525341.3.peg.643

5. Hydrolysis of L-alanyl-L-histidine (ALAHIS1c)
   H2O + L-alanyl-L-histidine <=> L-alanine + L-histidine  (cytosol)
   Genes: 525341.3.peg.1686 or 525341.3.peg.643

6. Hydrolysis of L-alanyl-L-leucine (ALALEU1c)
   H2O + L-alanyl-L-leucine <=> L-alanine + L-leucine  (cytosol)
   Genes: 525341.3.peg.1686 or 525341.3.peg.643

7. Hydrolysis of L-alanyl-L-threonine (ALATHR1c)
   H2O + L-alanyl-L-threonine <=> L-alanine + L-threonine  (cytosol)
   Genes: 525341.3.peg.1686 or 525341.3.peg.643

8. Hydrolysis of L-methionyl-L-alanine (METALA1c)
   H2O + L-methionyl-L-alanine <=> L-alanine + L-methionine  (cytosol)
   Genes: 525341.3.peg.1686 or 525341.3.peg.643

9. Hydrolysis of Glycyl-L-methionine (GLYMET1c)
   H2O + Glycyl-L-methionine <=> Glycine + L-methionine  (cytosol)
   Genes: 525341.3.peg.1686 or 525341.3.peg.643

10. Hydrolysis of Glycyl-L-asparagine (GLYASN1c)
   H2O + Glycyl-L-asparagine <=> Glycine + L-asparagine  (cytosol)
   Genes: 525341.3.peg.1686 or 525341.3.peg.643

11. Hydrolysis of Glycyl-L-aspartate (GLYASP1c)
   H2O + Glycyl-L-aspartate <=> L-aspartate(1-) + Glycine  (cytosol)
   Genes: 525341.3.peg.1686 or 525341.3.peg.643

12. Hydrolysis of Glycyl-L-glutamine (GLYGLN1c)
   H2O + Glycyl-L-glutamine <=> L-glutamine + Glycine  (cytosol)
   Genes: 525341.3.peg.1686 or 525341.3.peg.643

13. Hydrolysis of Glycyl-L-glutamate (GLYGLU1c)
   H2O + Glycyl-L-glutamate <=> L-glutamate(1-) + Glycine  (cytosol)
   Genes: 525341.3.peg.1686 or 525341.3.peg.643

14. hydrolysis of Glycylleucine in the small intestine for cellular uptake (GLYLEUHYDROc), EC 3.4.11.2
   H2O + Glycylleucine <=> Glycine + L-leucine  (cytosol)
   Genes: 525341.3.peg.1686 or 525341.3.peg.643

15. hydrolysis of glycylphenylalanine (GLYPHEHYc), EC 3.4.11.2, 3.4.13
   H2O + Glycylphenylalanine <=> Glycine + L-phenylalanine  (cytosol)
   Genes: 525341.3.peg.1686 or 525341.3.peg.643

16. hydrolysis of Prolylglycine in the small intestine for cellular uptake (GLYPROPRO1c), EC 3.4.13.18
   H2O + Glycylproline <=> Glycine + L-proline  (cytosol)
   Genes: 525341.3.peg.1686 or 525341.3.peg.643

17. Hydrolysis of Glycyl-L-tyrosine (GLYTYR1c)
   H2O + Glycyl-L-tyrosine <=> Glycine + L-tyrosine  (cytosol)
   Genes: 525341.3.peg.1686 or 525341.3.peg.643

18. Gly-Cys aminopeptidase (AMPTASEGC)
   H2O + Gly-Cys => Glycine + L-cysteine  (cytosol)
   Genes: 525341.3.peg.1686 or 525341.3.peg.643